KBase model GCF_000376545.2: D-Alanine metabolism
Organism: Tritonibacter mobilis F1926
3 reactions and 2 genes.
The model file names no subsystems; reactions are grouped by the subsystem or pathway that their identifiers have in BiGG, VMH, KEGG or MetaCyc, so a group may be only a fragment of its pathway.

reaction | equation | compartment | EC | gene rule | PMID
alanine racemase | L-Alanine <-> D-Alanine | cytosol | 5.1.1.1 | alr [K529_RS05275] | -
D-Alanine:2-oxoglutarate aminotransferase | 2-Oxoglutarate + D-Alanine <-> Pyruvate + D-Glutamate | cytosol | 2.6.1.21 | K529_RS18955 | -
D-AlanineD-Alanine ligase (ADP-forming) | ATP + 2 D-Alanine -> ADP + Phosphate + H+ + Ala-Ala | cytosol | 6.3.2.4 | - | -

Genes: K529_RS18955, alr